One subsystem of iPS189 (cdanielmachado/carveme_paper), a genome-scale metabolic model of Mycoplasmoides genitalium G37: 51 reactions.
The model file names no subsystems; reactions are grouped by the subsystem or pathway that their identifiers have in BiGG, VMH, KEGG or MetaCyc, so a group may be only a fragment of its pathway.

Boundary reactions, extracellular, both ways: Acetate; N-Acetyl-D-glucosamine; Adenine; 2-Oxoglutarate; Arbutin; Calcium; cellobiose; Cys-Gly; Chloride; CO2; Coenzyme A; Co2+; Cytosine; Cu2+; dATP; Fe2+; Fe3+; Folate; D-Fructose; D-Galactose; D-Glucosamine; Glycerol 3-phosphate; Glycerol; GTP; H2O; H+; Potassium; Maltose; D-Mannose; Magnesium; Mn2+; D-Mannitol; Molybdate; Menaquinone 7; Nicotinate; Ammonium; Nickel; Phosphate; Propionate (n-C3:0); Putrescine; Pyridoxal; Riboflavin; Salicin; Sulfate; Spermidine; Sucrose; Thiamin; Thymidine; Trehalose; Uracil; Zinc.

Subsystem: Exchange/demand reaction